927787.3 (emmamglass/ProbioticsAndWomensHealth): Pantothenate and CoA biosynthesis
Organism: Microbulbifer mangrovi
15 reactions and 18 genes.
The model file names no subsystems; reactions are grouped by the subsystem or pathway that their identifiers have in BiGG, VMH, KEGG or MetaCyc, so a group may be only a fragment of its pathway.
Identifiers like mhyd:GTQ55_04250 are KEGG genes, often of other species, which seem to stand in for this genome's matching genes.

reaction | equation | compartment | EC | gene rule | PMID
rxn33164_c: Acetolactate Synthase | 2 Pyruvate + H+ => ALCTT + CO2 | cytosol | 2.2.1.6 | mhyd:GTQ55_04250 or rub:GBA63_11955 or mhyd:GTQ55_04255 or mhyd:GTQ55_11640 | -
rxn33637_c: 2,3-Dihydroxy-3-Methylbutanoate:Nadp+ Oxidoreductase (Isomerizing) | NADPH + H+ + ALCTT <=> NADP + 2,3-Dihydroxy-isovalerate | cytosol | 1.1.1.86 | mhyd:GTQ55_04260 | -
rxn32553_c: 2,3-Dihydroxy-3-methylbutanoate hydro-lyase | 2,3-Dihydroxy-isovalerate => H2O + 3-Methyl-2-oxobutanoate | cytosol | 4.2.1.9 | mhyd:GTQ55_03015 | -
rxn30578_c: 3-CH3-2-OXOBUTANOATE-OH-CH3-XFER-RXN | H2O + 3-Methyl-2-oxobutanoate + 5-10-Methylenetetrahydrofolate <=> Tetrahydrofolate + 2-Dehydropantoate | cytosol | 2.1.2.11 | mhyd:GTQ55_13535 | -
rxn37906_c: (R)-Pantoate:NADP+ 2-oxidoreductase | NADP + Pantoate <=> 2-Dehydropantoate + NADPH + H+ | cytosol | 1.1.1.169 | cni:Calni_0201 | -
rxn02128_c: ATP:pantothenate 4'-phosphotransferase | Pantetheine + ATP <=> Phosphopantetheine + ADP + H+ | cytosol | 2.7.1.33, 2.7.1.34 | mhyd:GTQ55_14865 | -
rxn06022_c: [Acyl-carrier-protein] 4'-pantetheine-phosphohydrolase | H2O + ACP <=> apo-ACP + Phosphopantetheine + 2 H+ | cytosol | 3.1.4.14 | mhyd:GTQ55_00665 | -
rxn02176_c: Dephospho-CoA nucleotidohydrolase | Dephospho-CoA + H2O <=> AMP + 2 H+ + Phosphopantetheine | cytosol | 3.6.1.9 | maga:Mag101_10510 | -
rxn32643_c: Pantetheine-Phosphate Adenylyltransferase | ATP + Phosphopantetheine => PPi + Dephospho-CoA | cytosol | 2.7.7.3 | mhyd:GTQ55_00580 | -
rxn33067_c: Dephospho-Coa Kinase | ATP + Dephospho-CoA => ADP + CoA + H+ | cytosol | 2.7.1.24 | asu:Asuc_0609 or cyi:CBM981_2086 or mhyd:GTQ55_12895 | -
rxn06023_c: CoA:apo-[acyl-carrier-protein] pantetheinephosphotransferase | CoA + apo-ACP <=> Adenosine 3-5-bisphosphate + ACP | cytosol | 2.7.8.-, 2.7.8.7 | maga:Mag101_15570 or nci:NCTC10296_00707 | -
rxn12510_c: ATP:pantothenate 4'-phosphotransferase | PAN + ATP <=> ADP + H+ + 4-phosphopantothenate | cytosol | 2.7.1.33 | mhyd:GTQ55_14865 | -
rxn09177_c: (R)-4'-Phosphopantothenate:L-Cysteine Ligase | 4-phosphopantothenate + CTP + L-Cysteine => PPi + CMP + 2 H+ + (R)-4'-Phosphopantothenoyl-L-cysteine | cytosol | 6.3.2.5 | mhyd:GTQ55_00545 | -
rxn02341_c: N-[(R)-4'-Phosphopantothenoyl]-L-cysteine carboxy-lyase | (R)-4'-Phosphopantothenoyl-L-cysteine + H+ => CO2 + Phosphopantetheine | cytosol | 4.1.1.36 | mhyd:GTQ55_00545 | -
rxn03047_c: ATP:pantothenate 4'-phosphotransferase | N-Pantothenoylcysteine + ATP <=> ADP + H+ + (R)-4'-Phosphopantothenoyl-L-cysteine | cytosol | 2.7.1.33 | mhyd:GTQ55_14865 | -

Genes: mhyd:GTQ55_04250, rub:GBA63_11955, mhyd:GTQ55_04255, mhyd:GTQ55_11640, mhyd:GTQ55_00665, maga:Mag101_10510, mhyd:GTQ55_03015, mhyd:GTQ55_00545, mhyd:GTQ55_14865, maga:Mag101_15570, nci:NCTC10296_00707, asu:Asuc_0609, cyi:CBM981_2086, mhyd:GTQ55_12895, mhyd:GTQ55_04260, cni:Calni_0201, mhyd:GTQ55_13535, mhyd:GTQ55_00580